De Novo Triacylglycerol Biosynthesis TG(20:0/17:0/16:0) (SMP0026222, PW027097)

Organism: Homo sapiens
Category: Metabolite Pathway / Metabolic

Summary:
A triglyceride (TG, triacylglycerol, TAG, or triacylglyceride) is an ester derived from glycerol and three fatty acids. Triglycerides are the main constituents of body fat in humans and other animals, as well as vegetable fat. They are also present in the blood to enable the bidirectional transference of adipose fat and blood glucose from the liver, and are a major component of human skin oils. (Wikipedia) De novo biosynthesis of triglycerides is also known as the phosphatidic acid pathway, and it is mainly associated with the liver and adipose tissue. All membrane-localized enzymes are coloured dark green in the image. First, dihydroxyacetone phosphate (or glycerone phosphate) from glycolysis is used by the cytosolic enzyme glycerol-3-phosphate dehydrogenase [NAD(+)] to synthesize sn-glycerol 3-phosphate. Second, the mitochondrial outer membrane enzyme glycerol-3-phosphate acyltransferase esterifies an acyl-group to the sn-1 position of sn-glycerol 3-phosphate to form 1-acyl-sn-glycerol 3-phosphate (lysophosphatidic acid or LPA). The next three steps are localized to the endoplasmic reticulum membrane. The enzyme 1-acyl-sn-glycerol-3-phosphate acyltransferase converts LPA into phosphatidic acid (1,2-diacyl-sn-glycerol 3-phosphate) by esterifying an acyl-group to the sn-2 position of the glycerol backbone. Next, magnesium-dependent phosphatidate phosphatase catalyzes the conversion of phosphatidic acid into diacylglycerol. Last, the enzyme diacylglycerol O-acyltransferase synthesizes triacylglycerol from diacylglycerol and a fatty acyl-CoA.

Steps:
1. NADH + Dihydroxyacetone phosphate + Hydrogen Ion => NAD + Glycerol 3-phosphate; catalysed by Glycerol-3-phosphate dehydrogenase [NAD(+)], cytoplasmic (GPD1)
2. Eicosanoyl-CoA + Glycerol 3-phosphate => Coenzyme A + LPA(20:0/0:0); catalysed by Glycerol-3-phosphate acyltransferase 1, mitochondrial (GPAM)
3. LPA(20:0/0:0) + Heptadecanoyl-CoA => Coenzyme A + PA(20:0/17:0); catalysed by 1-acyl-sn-glycerol-3-phosphate acyltransferase alpha (AGPAT1)
4. PA(20:0/17:0) + Water => DG(20:0/17:0/0:0) + Phosphate; catalysed by Phosphatidate phosphatase LPIN1 (LPIN1)
5. DG(20:0/17:0/0:0) + Palmityl-CoA => Coenzyme A + TG(20:0/17:0/16:0); catalysed by Diacylglycerol O-acyltransferase 1 (DGAT1)

Linked pathways:
Glycolysis via Dihydroxyacetone phosphate

Proteins:
Glycerol-3-phosphate acyltransferase 1, mitochondrial (GPAM, Q9HCL2); Glycerol-3-phosphate dehydrogenase [NAD(+)], cytoplasmic (GPD1, P21695); 1-acyl-sn-glycerol-3-phosphate acyltransferase alpha (AGPAT1, Q99943); Diacylglycerol O-acyltransferase 1 (DGAT1, O75907); Phosphatidate phosphatase LPIN1 (LPIN1, Q14693)

Metabolites:
Coenzyme A; DG(20:0/17:0/0:0); Dihydroxyacetone phosphate; Eicosanoyl-CoA; Glycerol 3-phosphate; Heptadecanoyl-CoA; Hydrogen Ion; LPA(20:0/0:0); NAD; NADH; PA(20:0/17:0); Palmityl-CoA; Phosphate; TG(20:0/17:0/16:0); Water

References:
PMID 18238778, PMID 21873652, PMID 16214399, PMID 8944226, PMID 24549054, PMID 7772607, PMID 14702039, PMID 17974005